Vitamin A Metabolism in Homo sapiens
Subsystem of starting_model (opencobra/cobratoolbox), a genome-scale metabolic model of Homo sapiens. It holds 35 reactions and 15 genes.

1. Beta-Carotene dioxygenase (BCDO), EC 1.13.11.63, 1.14.99.36
   O2 + beta-carotene → 2 All-trans-Retinal  (cytosol)
   Genes: BCO1

2. Retinal dehydrogenase (RADH), EC 1.2.1.36
   H2O + Nicotinamide adenine dinucleotide + All-trans-Retinal → 2 proton + Nicotinamide adenine dinucleotide - reduced + all-trans-retinoate  (cytosol)

3. 4-oxo-retinoic acid formation (oxidation) (ORETNF)
   O2 + 2 all-trans-retinoate → 2 4-oxo-retinoic acid  (cytosol)

4. 13-cis-4-oxo-retinoic acid isomerase (RAI4)
   4-oxo-retinoic acid ⇌ 13-cis-oxo-retinoic acid  (cytosol)

5. Retinoic acid hydroxylation (P450) (RAHY), EC 1.14.14.1
   O2 + proton + Nicotinamide adenine dinucleotide phosphate - reduced + all-trans-retinoate → H2O + Nicotinamide adenine dinucleotide phosphate + 4 hydroxy retinoic acid  (cytosol)

6. 13-cis-retinoic acid isomerase (RAI3)
   all-trans-retinoate ⇌ 13-cis-retinoate  (cytosol)
   Genes: (GSTM1) or (GSTM1)

7. 13-cis-4-oxo-retinoic acid formation (oxidation) (ORETNF2)
   O2 + 2 13-cis-retinoate → 2 13-cis-oxo-retinoic acid  (cytosol)

8. Retinoyl CoA formation (RETNCOA)
   ATP(4-) + Coenzyme A + all-trans-retinoate → AMP + Diphosphate + retinoyl CoA  (cytosol)

9. Retinal dehydrogenase (NADPH) (RADH2)
   H2O + Nicotinamide adenine dinucleotide phosphate + All-trans-Retinal → 2 proton + Nicotinamide adenine dinucleotide phosphate - reduced + all-trans-retinoate  (cytosol)

10. Retinal isomerase (11-cis) (RAI1), EC 5.2.1.3
   All-trans-Retinal ⇌ 11-cis-retinal  (cytosol)

11. Retinol dehydrogenase (11-cis,NADH) (RDH3), EC 1.1.1.315
   Nicotinamide adenine dinucleotide + 11-cis-retinol ⇌ proton + Nicotinamide adenine dinucleotide - reduced + 11-cis-retinal  (cytosol)
   Genes: RDH5

12. Retinal isomerase (9-cis) (RAI2)
   All-trans-Retinal ⇌ all-trans-retinal  (cytosol)

13. Retinol dehydrogenase (9-cis,NADH) (RDH2), EC 1.1.1.315
   Nicotinamide adenine dinucleotide + 9-cis-retinol ⇌ proton + Nicotinamide adenine dinucleotide - reduced + all-trans-retinal  (cytosol)
   Genes: RDH5

14. Retinol dehydrogenase (all-trans) (RDH1), EC 1.1.1.1, 1.1.1.105
   Nicotinamide adenine dinucleotide + All-trans-Retinol ⇌ proton + Nicotinamide adenine dinucleotide - reduced + All-trans-Retinal  (cytosol)
   Genes: (RDH5) or (RDH16)

15. Retinyl ester hydrolase (9-cis), extracellular (RETH1e)
   H2O + fatty acid 9-cis-retinol → proton + R total 2 position + 9-cis-retinol  (extracellular space)

16. Retinyl ester hydrolase (11-cis), extracellular (RETH2e)
   H2O + fatty acid 11-cis-retinol → proton + R total 2 position + 11-cis-retinol  (extracellular space)

17. Retinyl ester hydrolase, extracellular (RETHe)
   H2O + fatty acid retinol → proton + R total 2 position + All-trans-Retinol  (extracellular space)

18. UDP-glucuronosyltransferase 1-10 precursor, microsomal (UGT1A5r), EC 2.4.1.17
   all-trans-retinoate + UDP-D-glucuronate → UDP + retinoyl glucuronide  (endoplasmic reticulum)
   Genes: (UGT1A10) or (UGT1A8)

19. UDP-glucuronosyltransferase 1-10 precursor, microsomal (13-cis) (UGT1A5r2)
   13-cis-retinoate + UDP-D-glucuronate → UDP + 13-cis-retinoyl glucuronide  (endoplasmic reticulum)
   Genes: (UGT1A8) or (UGT1A10)

20. Lecithin retinol acyltransferase (LRAT)
   Phosphatidylcholine + All-trans-Retinol → lysophosphatidylcholine + fatty acid retinol  (cytosol)
   Genes: LRAT

21. Retinyl ester hydrolase (RETH)
   H2O + fatty acid retinol → proton + R total 2 position + All-trans-Retinol  (cytosol)
   Genes: PNPLA4

22. Retinol dehydrogenase (all-trans,NADPH) (RDH1a), EC 1.1.1.-, 1.1.1.300
   Nicotinamide adenine dinucleotide phosphate + All-trans-Retinol → proton + Nicotinamide adenine dinucleotide phosphate - reduced + All-trans-Retinal  (cytosol)
   Genes: (RDH10) or (RDH13) or (RDH12) or (RDH11) or (SDR16C5) or (RDH14) or (RDH8)

23. Retinol acyltransferase (RETFA)
   R total 2 coenzyme A + All-trans-Retinol → Coenzyme A + fatty acid retinol  (cytosol)

24. Retinol isomerase (11-cis) (RETI1), EC 5.2.1.7
   All-trans-Retinol ⇌ 11-cis-retinol  (cytosol)

25. Lecithin retinol acyltransferase (11-cis) (LRAT1)
   Phosphatidylcholine + 11-cis-retinol → lysophosphatidylcholine + fatty acid 11-cis-retinol  (cytosol)

26. Retinyl ester hydrolase (11-cis) (RETH2)
   H2O + fatty acid 11-cis-retinol → proton + R total 2 position + 11-cis-retinol  (cytosol)

27. Retinol dehydrogenase (11-cis,NADPH) (RDH3a), EC 1.1.1.-
   Nicotinamide adenine dinucleotide phosphate + 11-cis-retinol → proton + Nicotinamide adenine dinucleotide phosphate - reduced + 11-cis-retinal  (cytosol)
   Genes: (RDH13) or (RDH12) or (RDH11) or (RDH14) or (SDR16C5)

28. Retinol isomerase (9-cis) (RETI2)
   All-trans-Retinol ⇌ 9-cis-retinol  (cytosol)

29. Lecithin retinol acyltransferase (9-cis) (LRAT2)
   Phosphatidylcholine + 9-cis-retinol → lysophosphatidylcholine + fatty acid 9-cis-retinol  (cytosol)

30. Retinyl ester hydrolase (9-cis) (RETH1)
   H2O + fatty acid 9-cis-retinol → proton + R total 2 position + 9-cis-retinol  (cytosol)

31. Retinol dehydrogenase (9-cis,NADPH) (RDH2a), EC 1.1.1.-
   Nicotinamide adenine dinucleotide phosphate + 9-cis-retinol → proton + Nicotinamide adenine dinucleotide phosphate - reduced + all-trans-retinal  (cytosol)
   Genes: (SDR16C5) or (RDH13) or (RDH12) or (RDH11) or (RDH14) or (RDH8)

32. Retinol isomerase (13-cis) (RETI3)
   All-trans-Retinol ⇌ 13-cis-retinol  (cytosol)

33. Retinol dehydrogenase (13-cis,NADH) (RDH4)
   Nicotinamide adenine dinucleotide + 13-cis-retinol ⇌ proton + Nicotinamide adenine dinucleotide - reduced + 13-cis-retinal  (cytosol)
   Genes: RDH5

34. Retinal dehydrogenase (RADH3)
   H2O + Nicotinamide adenine dinucleotide + 13-cis-retinal → 2 proton + Nicotinamide adenine dinucleotide - reduced + 13-cis-retinoate  (cytosol)

35. Retinal dehydrogenase (NADPH) (RADH4)
   H2O + Nicotinamide adenine dinucleotide phosphate + 13-cis-retinal → 2 proton + Nicotinamide adenine dinucleotide phosphate - reduced + 13-cis-retinoate  (cytosol)

Genes: BCO1, LRAT, GSTM1, RDH5, RDH16, RDH10, RDH13, RDH12, RDH11, SDR16C5, RDH14, RDH8, PNPLA4, UGT1A10, UGT1A8